# Chloroalkane and chloroalkene degradation - Streptococcus suis 05ZYH33 (serotype 2)
KEGG pathway ssu00625
Organism: Streptococcus suis 05ZYH33 (serotype 2) (Prokaryotes > Bacteria > Bacilli > Streptococcus)
Derived from the reference map by orthology, which does not show that the pathway is active here.
Class: Metabolism > Xenobiotics biodegradation and metabolism

Reactions
- trans-3-Chloro-2-propene-1-ol => trans-3-Chloroallyl aldehyde. trans-3-Chloro-2-propene-1-ol + NAD+ <=> trans-3-Chloroallyl aldehyde + NADH + H+ (R05233, EC 1.1.1.1). Catalysed by acetaldehyde dehydrogenase / alcohol dehydrogenase: SSU05_0280; alcohol dehydrogenase, propanol-preferring: SSU05_0279.
- cis-3-Chloro-2-propene-1-ol => cis-3-Chloroallyl aldehyde. cis-3-Chloro-2-propene-1-ol + NAD+ <=> cis-3-Chloroallyl aldehyde + NADH + H+ (R05234, EC 1.1.1.1). Catalysed by acetaldehyde dehydrogenase / alcohol dehydrogenase: SSU05_0280; alcohol dehydrogenase, propanol-preferring: SSU05_0279.
